One subsystem of C_symbiosum (DriesClose/Validation-PaRMMoSaHN), a genome-scale metabolic model of an organism or community that the file does not name: 7 reactions and 25 genes.

reaction | equation | compartment | EC | gene rule | PMID
ATP phosphohydrolase (protein-secreting) | H2O + ATP => Phosphate + H+ + ADP | cytosol | 7.1.2.2, 3.6.3.14 | ((NOEMGP_14050 or NOEMGP_15090 or NOEMGP_17250) and (NOEMGP_17260 or NOEMGP_20690)) or NOEMGP_01070 or NOEMGP_04940 or NOEMGP_04945 or NOEMGP_05380 or NOEMGP_05385 or NOEMGP_06545 or NOEMGP_06730 or NOEMGP_08180 or NOEMGP_08330 or NOEMGP_09360 or NOEMGP_10235 or NOEMGP_11390 or NOEMGP_11760 or NOEMGP_11965 or NOEMGP_14830 or NOEMGP_15755 or NOEMGP_16685 or NOEMGP_17965 or NOEMGP_21585 | -
UDP-N-acetyl-D-glucosamine 2-epimerase | H2O + UDP-N-acetylglucosamine => UDP + N-Acetyl-D-mannosamine | cytosol | 5.1.3.14 | NOEMGP_17140 | -
UDP-N-acetyl-D-glucosamine 2-epimerase | UDP-N-acetylglucosamine <=> UDP-N-acetyl-D-mannosamine | cytosol | 5.1.3.14 | NOEMGP_17140 | -
N-acetyl-D-mannosamine N-acetylmannosaminohydrolase | H2O + UDP-N-acetyl-D-mannosamine => UDP + N-Acetyl-D-mannosamine | cytosol | 5.1.3.14 | NOEMGP_17140 | -
Teichoic acid (unsubstituted) export | Prenol-45n teichoic acid + Peptidoglycan polymer (n-1 subunits) <=> H+ + Undecaprenylphosphate + glycerol teichoic acid (n=45), linked, unsubstituted | cytosol | 7.5.2.4, 3.6.3.40 | NOEMGP_16685 | -
Teichoic acid (glucose substituted) export | Peptidoglycan polymer (n-1 subunits) + Prenol-45n teichoic acid-glucose substituted <=> H+ + Undecaprenylphosphate + glycerol teichoic acid (n=45), linked, glucose substituted | cytosol | 7.5.2.4, 3.6.3.40 | NOEMGP_16685 | -
Teichoic acid (D-alanine substituted) export | Peptidoglycan polymer (n-1 subunits) + Prenol-45n teichoic acid-alanine substituted <=> H+ + Undecaprenylphosphate + glycerol teichoic acid (n=45), linked, D-ala substituted | cytosol | 7.5.2.4, 3.6.3.40 | NOEMGP_16685 | -

Subsystem: poly(ribitol phosphate) wall teichoic acid biosynthesis II (S. aureus)